One subsystem of Path2Models BMID000000141295, a genome-scale metabolic model of Clostridium phytofermentans (strain ATCC 700394 / DSM 18823 / ISDg): 1 reaction and 4 genes.
The model assigns no subsystems; reactions are grouped by the KEGG pathway of their KEGG reaction, so a group may be only a fragment of its pathway. Arrows are two-way because the pipeline did not curate directions.

- indole + D-glyceraldehyde 3-phosphate <-> (1S,2R)-1-C-(indol-3-yl)glycerol 3-phosphate(2-) in the intracellular. (1S,2R)-1-C-(indol-3-yl)glycerol 3-phosphate D-glyceraldehyde-3-phosphate-lyase (EC 4.1.2.8, 4.2.1.20), encoded by Cphy_3842 or MetaCyc_GHCL_3227_MONOMER or MetaCyc_GHCL_3914_MONOMER or MetaCyc_GHCL_3915_MONOMER. KEGG R02340.

Genes: Cphy_3842, MetaCyc_GHCL_3227_MONOMER, MetaCyc_GHCL_3914_MONOMER, MetaCyc_GHCL_3915_MONOMER

Subsystem: Benzoxazinoid biosynthesis